GCA_013393365.1 (dienerlab/2026_strain_course): m-cresol degradation
Organism: an organism or community that the file does not name
8 reactions and 2 genes.

1. 4-Hydroxybenzaldehyde:NADP+ oxidoreductase (rxn00958_c0), EC 1.2.1.96
   H2O + NADP + p-Hydroxybenzaldehyde <=> 2 H+ + NADPH + 4-Hydroxybenzoate  (cytosol)
   Genes: AP022321_1_1345
   KEGG R01294; MetaNetX MNXR106904

2. Phenylethylalcohol:NAD+ oxidoreductase (rxn01902_c0), EC 1.1.1.1
   NAD + 2-phenylethanol <=> H+ + NADH + alpha-Tolualdehyde  (cytosol)
   Genes: AP022321_1_1810
   KEGG R02611; MetaNetX MNXR95722

3. 4-Hydroxyphenylethanol:NAD+ oxidoreductase (rxn02996_c0), EC 1.1.1.1
   NAD + Tyrosol <=> H+ + NADH + 4-Hydroxyphenylacetaldehyde  (cytosol)
   Genes: AP022321_1_1810
   KEGG R04304; MetaNetX MNXR108795

4. p-Methylbenzaldehyde:NADP+ oxidoreductase (rxn03601_c0), EC 1.2.1.28
   H2O + NADP + p-Tolualdehyde <=> 2 H+ + NADPH + Toluate  (cytosol)
   KEGG R05289; MetaNetX MNXR109459

5. Benzaldehyde dehydrogenase (rxn12782_c0), EC 1.2.1.28
   H2O + NAD + p-Tolualdehyde <=> 2 H+ + NADH + Toluate  (cytosol)
   MetaNetX MNXR95031

6. rxn03934 (rxn03934_c0), EC 1.2.1.28
   H2O + NADP + o-Tolualdehyde <=> 2 H+ + NADPH + o-Toluate  (cytosol)
   KEGG R05663; MetaNetX MNXR109745

7. rxn03935 (rxn03935_c0), EC 1.2.1.28
   H2O + NADP + m-Tolualdehyde <=> 2 H+ + NADPH + m-toluate  (cytosol)
   KEGG R05664; MetaNetX MNXR109746

8. Benzaldehyde dehydrogenase (rxn12781_c0), EC 1.2.1.28
   H2O + NAD + m-Tolualdehyde <=> 2 H+ + NADH + m-toluate  (cytosol)
   MetaNetX MNXR94915

Genes: AP022321_1_1345, AP022321_1_1810